A KEGG organism pathway
Organism: Polaromonas sp. JS666 (Prokaryotes > Bacteria > Betaproteobacteria > Polaromonas) (part 5 of 9)
Derived from the reference map by orthology, which does not show that the pathway is active here.

Reaction sequence 72 (genes listed for only part of it)
7) Precorrin 6X <=> Precorrin 6Y. Reaction R05150. No gene is listed for this step.
8) Precorrin 6Y <=> Precorrin 8X. 2 S-Adenosyl-L-methionine + Precorrin 6Y <=> 2 S-Adenosyl-L-homocysteine + Precorrin 8X + CO2 (R05149, EC 2.1.1.132). Catalysed by precorrin-6B C5,15-methyltransferase / cobalt-precorrin-6B C5,C15-methyltransferase: Bpro_2775.
9) Precorrin 8X <=> Hydrogenobyrinate (R05177, EC 5.4.99.61). Catalysed by precorrin-8X/cobalt-precorrin-8 methylmutase: Bpro_2777.
10) Hydrogenobyrinate <=> Hydrogenobyrinate a,c diamide. Hydrogenobyrinate + 2 L-Glutamine + 2 ATP + 2 H2O <=> Hydrogenobyrinate a,c diamide + 2 Orthophosphate + 2 L-Glutamate + 2 ADP (R05224, EC 6.3.5.9). Catalysed by cobyrinic acid a,c-diamide synthase: Bpro_2785.
11) Hydrogenobyrinate a,c diamide <=> Cob(II)yrinate a,c diamide. Hydrogenobyrinate a,c diamide + Cobalt ion + ATP + H2O <=> Cob(II)yrinate a,c diamide + Orthophosphate + ADP + H+ (R05227, EC 6.6.1.2). Catalysed by cobaltochelatase CobS: Bpro_5079, Bpro_5501; cobaltochelatase CobT: Bpro_5495.

Reaction sequence 73 (genes listed for only part of it)
1) L-Lysine <=> 5-Aminopentanamide. Reaction R00449. No gene is listed for this step.
2) 5-Aminopentanamide <=> 5-Aminopentanoate. Reaction R02273. No gene is listed for this step.
3) 5-Aminopentanoate <=> 5-Oxopentanoate. 5-Aminopentanoate + 2-Oxoglutarate <=> 5-Oxopentanoate + L-Glutamate (R02274, EC 2.6.1.48). Catalysed by 4-aminobutyrate aminotransferase / (S)-3-amino-2-methylpropionate transaminase / 5-aminovalerate transaminase: Bpro_2912.
4) 5-Oxopentanoate <=> Glutarate. 5-Oxopentanoate + NAD+ + H2O <=> Glutarate + NADH + H+ (R02401, EC 1.2.1.20). Catalysed by succinate-semialdehyde dehydrogenase / glutarate-semialdehyde dehydrogenase: Bpro_0062, Bpro_0086, Bpro_2917, Bpro_5115.
5) Glutarate + 2-Oxoglutarate <=> (S)-2-Hydroxyglutarate + Succinate. Reaction R12216. No gene is listed for this step.
6) (S)-2-Hydroxyglutarate <=> 2-Oxoglutarate. Reaction R12217. No gene is listed for this step.
7) From the product of step 4: Glutarate <=> Glutaryl-CoA. Glutarate + Succinyl-CoA <=> Glutaryl-CoA + Succinate (R13035, EC 2.8.3.-). Catalysed by glutaryl-CoA transferase: Bpro_0281.
8) Glutaryl-CoA <=> Crotonoyl-CoA. Glutaryl-CoA + Electron-transferring flavoprotein <=> Crotonoyl-CoA + Reduced electron-transferring flavoprotein + CO2 (R02488, EC 1.3.8.6). Catalysed by glutaryl-CoA dehydrogenase: Bpro_1671.
9) Crotonoyl-CoA <=> (S)-3-Hydroxybutanoyl-CoA. Reaction R03026 (Bpro_1122, Bpro_3016), as in step 26 of reaction sequence 2.
10) (S)-3-Hydroxybutanoyl-CoA <=> Acetoacetyl-CoA. Reaction R01975 (Bpro_3016, Bpro_2573, Bpro_3956), as in step 27 of reaction sequence 2.
11) Acetoacetyl-CoA <=> Acetyl-CoA. Reaction R00238 (Bpro_1577, Bpro_2140, Bpro_2572, Bpro_3015, Bpro_3113, Bpro_4187, Bpro_3953), as in step 28 of reaction sequence 2.

Reaction sequence 74 (genes listed for only part of it)
1) L-Tryptophan <=> L-Formylkynurenine. L-Tryptophan + Oxygen <=> L-Formylkynurenine (R00678, EC 1.13.11.11). Catalysed by tryptophan 2,3-dioxygenase: Bpro_3590.
2) L-Formylkynurenine <=> L-Kynurenine. L-Formylkynurenine + H2O <=> Formate + L-Kynurenine (R01959, EC 3.5.1.9). Catalysed by arylformamidase: Bpro_1716; arylformamidase: Bpro_3588.
3) L-Kynurenine <=> 3-Hydroxy-L-kynurenine. Reaction R01960. No gene is listed for this step.
4) 3-Hydroxy-L-kynurenine <=> 3-Hydroxyanthranilate. 3-Hydroxy-L-kynurenine + H2O <=> 3-Hydroxyanthranilate + L-Alanine (R02668, EC 3.7.1.3). Catalysed by kynureninase: Bpro_3589.
5) 3-Hydroxyanthranilate <=> 2-Amino-3-carboxymuconate semialdehyde. 3-Hydroxyanthranilate + Oxygen <=> 2-Amino-3-carboxymuconate semialdehyde (R02665, EC 1.13.11.6). Catalysed by 3-hydroxyanthranilate 3,4-dioxygenase: Bpro_5139.
6) 2-Amino-3-carboxymuconate semialdehyde <=> Quinolinate. Quinolinate + H2O <=> 2-Amino-3-carboxymuconate semialdehyde (R04293). Non-enzymatic.
7) Quinolinate <=> Nicotinate D-ribonucleotide. Reaction R03348 (Bpro_0902), as in step 3 of reaction sequence 17.
8) Nicotinate D-ribonucleotide <=> Deamino-NAD+. Reaction R03005 (Bpro_1971), as in step 4 of reaction sequence 17.
9) Deamino-NAD+ <=> NAD+. Reaction R00257 (Bpro_2309), as in step 5 of reaction sequence 17.

Reaction sequence 75
1) L-Glutamine <=> Carbamoyl phosphate. 2 ATP + L-Glutamine + HCO3- + H2O <=> 2 ADP + Orthophosphate + L-Glutamate + Carbamoyl phosphate (R00575, EC 6.3.5.5). Catalysed by carbamoyl-phosphate synthase large subunit: Bpro_2678; carbamoyl-phosphate synthase small subunit: Bpro_2679.
2) Carbamoyl phosphate <=> N-Carbamoyl-L-aspartate. Carbamoyl phosphate + L-Aspartate <=> Orthophosphate + N-Carbamoyl-L-aspartate (R01397, EC 2.1.3.2). Catalysed by aspartate carbamoyltransferase catalytic subunit: Bpro_1145.
3) N-Carbamoyl-L-aspartate <=> (S)-Dihydroorotate. (S)-Dihydroorotate + H2O <=> N-Carbamoyl-L-aspartate (R01993, EC 3.5.2.3). Catalysed by dihydroorotase: Bpro_1024, Bpro_1146.
4) (S)-Dihydroorotate <=> Orotate. (S)-Dihydroorotate + Quinone <=> Orotate + Hydroquinone (R01868, EC 1.3.5.2). Catalysed by dihydroorotate dehydrogenase: Bpro_2858.
5) Orotate + 5-Phospho-alpha-D-ribose 1-diphosphate <=> Orotidine 5'-phosphate. Orotidine 5'-phosphate + Diphosphate <=> Orotate + 5-Phospho-alpha-D-ribose 1-diphosphate (R01870, EC 2.4.2.10). Catalysed by orotate phosphoribosyltransferase: Bpro_0217.
6) Orotidine 5'-phosphate <=> UMP. Orotidine 5'-phosphate <=> UMP + CO2 (R00965, EC 4.1.1.23). Catalysed by orotidine-5'-phosphate decarboxylase: Bpro_4616.

Reaction sequence 76 (genes listed for only part of it)
1) L-Tryptophan <=> L-Formylkynurenine. Reaction R00678 (Bpro_3590), as in step 1 of reaction sequence 74.
2) L-Formylkynurenine <=> L-Kynurenine. Reaction R01959 (Bpro_1716, Bpro_3588), as in step 2 of reaction sequence 74.
3) L-Kynurenine <=> 3-Hydroxy-L-kynurenine. Reaction R01960. No gene is listed for this step.
4) 3-Hydroxy-L-kynurenine <=> 3-Hydroxyanthranilate. Reaction R02668 (Bpro_3589), as in step 4 of reaction sequence 74.
5) 3-Hydroxyanthranilate <=> 2-Amino-3-carboxymuconate semialdehyde. Reaction R02665 (Bpro_5139), as in step 5 of reaction sequence 74.
6) 2-Amino-3-carboxymuconate semialdehyde <=> 2-Aminomuconate semialdehyde. 2-Amino-3-carboxymuconate semialdehyde <=> 2-Aminomuconate semialdehyde + CO2 (R04323, EC 4.1.1.45). Catalysed by aminocarboxymuconate-semialdehyde decarboxylase: Bpro_5140.
7) 2-Aminomuconate semialdehyde <=> 2-Aminomuconate. 2-Aminomuconate semialdehyde + NAD+ + H2O <=> 2-Aminomuconate + H+ + NADH (R03889, EC 1.2.1.32). Catalysed by aminomuconate-semialdehyde/2-hydroxymuconate-6-semialdehyde dehydrogenase: Bpro_5132.

Reaction sequence 77 (genes listed for only part of it)
1) Sulfur-carrier protein <=> Adenylyl-[sulfur-carrier protein]. Reaction R07459. No gene is listed for this step.
2) Adenylyl-[sulfur-carrier protein] <=> Thiocarboxy-[sulfur-carrier protein]. Reaction R07461. No gene is listed for this step.
3) New starting compound: Glycine <=> Iminoglycine. Glycine + Oxygen <=> Iminoglycine + Hydrogen peroxide (R07463, EC 1.4.3.19). Catalysed by glycine oxidase: Bpro_0038.
4) 1-Deoxy-D-xylulose 5-phosphate + Iminoglycine + Thiocarboxy-[sulfur-carrier protein] <=> 2-[(2R,5Z)-2-Carboxy-4-methylthiazol-5(2H)-ylidene]ethyl phosphate. 1-Deoxy-D-xylulose 5-phosphate + Iminoglycine + Thiocarboxy-[sulfur-carrier protein] <=> 2-[(2R,5Z)-2-Carboxy-4-methylthiazol-5(2H)-ylidene]ethyl phosphate + Sulfur-carrier protein + 2 H2O (R10247, EC 2.8.1.10). Catalysed by thiazole synthase: Bpro_0040.
5) 2-[(2R,5Z)-2-Carboxy-4-methylthiazol-5(2H)-ylidene]ethyl phosphate <=> 2-(2-Carboxy-4-methylthiazol-5-yl)ethyl phosphate. Reaction R09977. No gene is listed for this step.
6) New starting compound: Aminoimidazole ribotide <=> 4-Amino-2-methyl-5-(phosphooxymethyl)pyrimidine. Aminoimidazole ribotide + S-Adenosyl-L-methionine <=> 4-Amino-2-methyl-5-(phosphooxymethyl)pyrimidine + 5'-Deoxyadenosine + L-Methionine + Formate + CO (R03472, EC 4.1.99.17). Catalysed by phosphomethylpyrimidine synthase: Bpro_0037.
7) 4-Amino-2-methyl-5-(phosphooxymethyl)pyrimidine <=> 4-Amino-5-hydroxymethyl-2-methylpyrimidine diphosphate. ATP + 4-Amino-2-methyl-5-(phosphooxymethyl)pyrimidine <=> ADP + 4-Amino-5-hydroxymethyl-2-methylpyrimidine diphosphate (R04509, EC 2.7.4.7). Catalysed by hydroxymethylpyrimidine/phosphomethylpyrimidine kinase: Bpro_1134, Bpro_2331.
8) 4-Amino-5-hydroxymethyl-2-methylpyrimidine diphosphate + 2-(2-Carboxy-4-methylthiazol-5-yl)ethyl phosphate <=> Thiamin monophosphate. 4-Amino-5-hydroxymethyl-2-methylpyrimidine diphosphate + 2-(2-Carboxy-4-methylthiazol-5-yl)ethyl phosphate <=> Thiamin monophosphate + Diphosphate + CO2 (R10712, EC 2.5.1.3). Catalysed by thiamine-phosphate pyrophosphorylase: Bpro_0041.
9) Thiamin monophosphate <=> Thiamin diphosphate. ATP + Thiamin monophosphate <=> ADP + Thiamin diphosphate (R00617, EC 2.7.4.16). Catalysed by thiamine-monophosphate kinase: Bpro_4471.

Reaction sequence 78 (genes listed for only part of it)
1) Chorismate <=> 4-Hydroxybenzoate. Reaction R01302. No gene is listed for this step.
2) 4-Hydroxybenzoate + all-trans-Polyprenyl diphosphate <=> 4-Hydroxy-3-polyprenylbenzoate. all-trans-Polyprenyl diphosphate + 4-Hydroxybenzoate <=> 4-Hydroxy-3-polyprenylbenzoate + Diphosphate (R05000, EC 2.5.1.39). Catalysed by 4-hydroxybenzoate polyprenyltransferase: Bpro_0474.
3) 4-Hydroxy-3-polyprenylbenzoate <=> 2-Polyprenylphenol. Reaction R04985. No gene is listed for this step.
4) 2-Polyprenylphenol <=> 2-Polyprenyl-6-hydroxyphenol. Reaction R08768. No gene is listed for this step.
5) 2-Polyprenyl-6-hydroxyphenol <=> 2-Polyprenyl-6-methoxyphenol. 2-Polyprenyl-6-hydroxyphenol + S-Adenosyl-L-methionine <=> 2-Polyprenyl-6-methoxyphenol + S-Adenosyl-L-homocysteine (R08769, EC 2.1.1.222). Catalysed by 2-polyprenyl-6-hydroxyphenyl methylase / 3-demethylubiquinone-9 3-methyltransferase: Bpro_1797.
6) 2-Polyprenyl-6-methoxyphenol <=> 2-Methoxy-6-all-trans-polyprenyl-1,4-benzoquinol. Reaction R12658. No gene is listed for this step.
7) 2-Methoxy-6-all-trans-polyprenyl-1,4-benzoquinol <=> 5-Methoxy-2-methyl-3-(all-trans-polyprenyl)benzene-1,4-diol. S-Adenosyl-L-methionine + 2-Methoxy-6-all-trans-polyprenyl-1,4-benzoquinol <=> S-Adenosyl-L-homocysteine + 5-Methoxy-2-methyl-3-(all-trans-polyprenyl)benzene-1,4-diol (R09737, EC 2.1.1.201). Catalysed by demethylmenaquinone methyltransferase / 2-methoxy-6-polyprenyl-1,4-benzoquinol methylase: Bpro_0860, Bpro_3308.
8) 5-Methoxy-2-methyl-3-(all-trans-polyprenyl)benzene-1,4-diol <=> 3-Demethylubiquinol. 5-Methoxy-2-methyl-3-(all-trans-polyprenyl)benzene-1,4-diol + Reduced acceptor + Oxygen <=> 3-Demethylubiquinol + Acceptor + H2O (R12067, EC 1.14.99.60). Catalysed by 3-demethoxyubiquinol 3-hydroxylase: Bpro_0745.
9) 3-Demethylubiquinol <=> Ubiquinol. S-Adenosyl-L-methionine + 3-Demethylubiquinol <=> S-Adenosyl-L-homocysteine + Ubiquinol (R12657, EC 2.1.1.64). Catalysed by 2-polyprenyl-6-hydroxyphenyl methylase / 3-demethylubiquinone-9 3-methyltransferase: Bpro_1797.

Reaction sequence 79 (genes listed for only part of it)
1) D-Erythrose 4-phosphate <=> 4-Phospho-D-erythronate. Reaction R01825. No gene is listed for this step.
2) 4-Phospho-D-erythronate <=> 2-Oxo-3-hydroxy-4-phosphobutanoate. Reaction R04210. No gene is listed for this step.
3) 2-Oxo-3-hydroxy-4-phosphobutanoate <=> O-Phospho-4-hydroxy-L-threonine. O-Phospho-4-hydroxy-L-threonine + 2-Oxoglutarate <=> 2-Oxo-3-hydroxy-4-phosphobutanoate + L-Glutamate (R05085, EC 2.6.1.52). Catalysed by phosphoserine aminotransferase: Bpro_1793.
4) O-Phospho-4-hydroxy-L-threonine <=> 2-Amino-3-oxo-4-phosphonooxybutyrate. O-Phospho-4-hydroxy-L-threonine + NAD+ <=> 2-Amino-3-oxo-4-phosphonooxybutyrate + NADH + H+ (R05681, EC 1.1.1.262). Catalysed by 4-hydroxythreonine-4-phosphate dehydrogenase: Bpro_0819, Bpro_2835.
5) 2-Amino-3-oxo-4-phosphonooxybutyrate <=> 3-Amino-2-oxopropyl phosphate. 2-Amino-3-oxo-4-phosphonooxybutyrate <=> 3-Amino-2-oxopropyl phosphate + CO2 (R07406, EC 1.1.1.262). Catalysed by 4-hydroxythreonine-4-phosphate dehydrogenase: Bpro_0819, Bpro_2835.
6) 3-Amino-2-oxopropyl phosphate <=> Pyridoxine phosphate. 3-Amino-2-oxopropyl phosphate + 1-Deoxy-D-xylulose 5-phosphate <=> Pyridoxine phosphate + Orthophosphate + 2 H2O (R05838, EC 2.6.99.2). Catalysed by pyridoxine 5-phosphate synthase: Bpro_3632.
7) Pyridoxine phosphate <=> Pyridoxal phosphate. Pyridoxine phosphate + Oxygen <=> Hydrogen peroxide + Pyridoxal phosphate (R00278, EC 1.4.3.5). Catalysed by pyridoxamine 5'-phosphate oxidase: Bpro_3559.

Reaction sequence 80 (genes listed for only part of it)
1) trans-Cinnamate <=> cis-3-(3-Carboxyethenyl)-3,5-cyclohexadiene-1,2-diol. trans-Cinnamate + Oxygen + NADH + H+ <=> cis-3-(3-Carboxyethenyl)-3,5-cyclohexadiene-1,2-diol + NAD+ (R06783, EC 1.14.12.19). Catalysed by 3-phenylpropionate/trans-cinnamate dioxygenase ferredoxin reductase component: Bpro_5151, Bpro_5300; 3-phenylpropionate/trans-cinnamate dioxygenase ferredoxin component: Bpro_4275.
2) cis-3-(3-Carboxyethenyl)-3,5-cyclohexadiene-1,2-diol <=> trans-2,3-Dihydroxycinnamate. Reaction R06785. No gene is listed for this step.
3) From the substrate of step 1: trans-Cinnamate <=> trans-3-Hydroxycinnamate. Reaction R06781. No gene is listed for this step.
4) trans-3-Hydroxycinnamate <=> trans-2,3-Dihydroxycinnamate. trans-3-Hydroxycinnamate + Oxygen + NADH + H+ <=> trans-2,3-Dihydroxycinnamate + H2O + NAD+ (R06787, EC 1.14.13.127). Catalysed by 3-(3-hydroxy-phenyl)propionate hydroxylase: Bpro_3000, Bpro_3718, Bpro_4535.
5) trans-2,3-Dihydroxycinnamate <=> 2-Hydroxy-6-ketononatrienedioate. Reaction R06788. No gene is listed for this step.
6) 2-Hydroxy-6-ketononatrienedioate <=> 2-Hydroxy-2,4-pentadienoate. Reaction R06789. No gene is listed for this step.
7) 2-Hydroxy-2,4-pentadienoate <=> 4-Hydroxy-2-oxopentanoate. Reaction R02601 (Bpro_0561, Bpro_5134), as in step 5 of reaction sequence 70.
8) 4-Hydroxy-2-oxopentanoate <=> Acetaldehyde. Reaction R00750 (Bpro_5136), as in step 6 of reaction sequence 70.
9) Acetaldehyde <=> Acetyl-CoA. Reaction R00228 (Bpro_5135), as in step 7 of reaction sequence 70.

Reaction sequence 81 (genes listed for only part of it)
1) Oxaloacetate + Propanoyl-CoA <=> 2-Methylcitrate. Reaction R00931. No gene is listed for this step.
2) 2-Methylcitrate <=> 2-Methyl-trans-aconitate. Reaction R11263. No gene is listed for this step.
3) 2-Methyl-trans-aconitate <=> (Z)-But-2-ene-1,2,3-tricarboxylate. Reaction R11264. No gene is listed for this step.
4) (Z)-But-2-ene-1,2,3-tricarboxylate <=> (2S,3R)-3-Hydroxybutane-1,2,3-tricarboxylate. (2S,3R)-3-Hydroxybutane-1,2,3-tricarboxylate <=> (Z)-But-2-ene-1,2,3-tricarboxylate + H2O (R04425, EC 4.2.1.99). Catalysed by aconitate hydratase 2 / 2-methylisocitrate dehydratase: Bpro_3595; aconitate hydratase A / 2-methylisocitrate dehydratase: Bpro_3592, Bpro_3871.
5) (2S,3R)-3-Hydroxybutane-1,2,3-tricarboxylate <=> Succinate. (2S,3R)-3-Hydroxybutane-1,2,3-tricarboxylate <=> Pyruvate + Succinate (R00409, EC 4.1.3.30). Catalysed by isocitrate/methylisocitrate lyase: Bpro_2101.
6) Succinate <=> Fumarate. Reaction R02164 (Bpro_3602, Bpro_3603, Bpro_3600, Bpro_3601), as in step 8 of reaction sequence 5.
7) Fumarate <=> (S)-Malate. Reaction R01082 (Bpro_2046, Bpro_2047), as in step 9 of reaction sequence 5.
8) (S)-Malate <=> Oxaloacetate. Reaction R00342 (Bpro_3598), as in step 10 of reaction sequence 5.

Reaction sequence 82 (genes listed for only part of it)
1) L-Glutamate <=> 4-Aminobutanoate. Reaction R00261. No gene is listed for this step.
2) 4-Aminobutanoate <=> Succinate semialdehyde. 4-Aminobutanoate + 2-Oxoglutarate <=> Succinate semialdehyde + L-Glutamate (R01648, EC 2.6.1.19). Catalysed by 4-aminobutyrate aminotransferase / (S)-3-amino-2-methylpropionate transaminase / 5-aminovalerate transaminase: Bpro_2912. Alternatively: 4-Aminobutanoate + Pyruvate <=> Succinate semialdehyde + L-Alanine (R10178, EC 2.6.1.96). Catalysed by 4-aminobutyrate---pyruvate transaminase: Bpro_0421.
3) Succinate semialdehyde <=> Succinate. Succinate semialdehyde + NAD+ + H2O <=> Succinate + NADH + H+ (R00713, EC 1.2.1.16). Catalysed by succinate-semialdehyde dehydrogenase / glutarate-semialdehyde dehydrogenase: Bpro_0062, Bpro_0086, Bpro_2917, Bpro_5115. Alternatively: Succinate semialdehyde + NADP+ + H2O <=> Succinate + NADPH + H+ (R00714, EC 1.2.1.16, 1.2.1.79). Catalysed by succinate-semialdehyde dehydrogenase / glutarate-semialdehyde dehydrogenase: Bpro_0062, Bpro_0086, Bpro_2917, Bpro_5115.

Reaction sequence 83 (genes listed for only part of it)
1) Uracil <=> 5,6-Dihydrouracil. Reaction R00978 or R00977. No gene is listed for this step.
2) 5,6-Dihydrouracil <=> 3-Ureidopropionate. 5,6-Dihydrouracil + H2O <=> 3-Ureidopropionate (R02269, EC 3.5.2.2). Catalysed by dihydropyrimidinase: Bpro_0551, Bpro_0686.
3) 3-Ureidopropionate <=> beta-Alanine. 3-Ureidopropionate + H2O <=> beta-Alanine + CO2 + Ammonia (R00905, EC 3.5.1.6). Catalysed by beta-ureidopropionase / N-carbamoyl-L-amino-acid hydrolase: Bpro_0379, Bpro_0419, Bpro_1423, Bpro_1498, Bpro_3330.
4) New starting compound: Thymine <=> (R)-5,6-Dihydrothymine. Reaction R01415 or R11026. No gene is listed for this step.
5) (R)-5,6-Dihydrothymine <=> (R)-3-Ureidoisobutyrate. (R)-5,6-Dihydrothymine + H2O <=> (R)-3-Ureidoisobutyrate (R03055, EC 3.5.2.2). Catalysed by dihydropyrimidinase: Bpro_0551, Bpro_0686.
6) (R)-3-Ureidoisobutyrate <=> (R)-3-Amino-2-methylpropanoate. (R)-3-Ureidoisobutyrate + H2O <=> (R)-3-Amino-2-methylpropanoate + CO2 + Ammonia (R04666, EC 3.5.1.6). Catalysed by beta-ureidopropionase / N-carbamoyl-L-amino-acid hydrolase: Bpro_0379, Bpro_0419, Bpro_1423, Bpro_1498, Bpro_3330.

Reaction sequence 84 (genes listed for only part of it)
1) D-Glucuronate <=> D-Fructuronate. Reaction R01482. No gene is listed for this step.
2) D-Fructuronate <=> D-Mannonate. D-Mannonate + NAD+ <=> D-Fructuronate + NADH + H+ (R02454, EC 1.1.1.57). Catalysed by fructuronate reductase: Bpro_3970.
3) D-Mannonate <=> 2-Dehydro-3-deoxy-D-gluconate. D-Mannonate <=> 2-Dehydro-3-deoxy-D-gluconate + H2O (R05606, EC 4.2.1.8). Catalysed by mannonate dehydratase: Bpro_3978.
4) 2-Dehydro-3-deoxy-D-gluconate <=> 2-Dehydro-3-deoxy-6-phospho-D-gluconate. ATP + 2-Dehydro-3-deoxy-D-gluconate <=> ADP + 2-Dehydro-3-deoxy-6-phospho-D-gluconate (R01541, EC 2.7.1.45). Catalysed by 2-dehydro-3-deoxygluconokinase: Bpro_1737, Bpro_5091.
5) 2-Dehydro-3-deoxy-6-phospho-D-gluconate <=> Pyruvate + D-Glyceraldehyde 3-phosphate. Reaction R05605 (Bpro_3550), as in step 4 of reaction sequence 38.

Reaction sequence 85 (genes listed for only part of it)
1) D-Glucose 1-phosphate <=> CDP-glucose. CTP + D-Glucose 1-phosphate <=> Diphosphate + CDP-glucose (R00956, EC 2.7.7.33). Catalysed by glucose-1-phosphate cytidylyltransferase: Bpro_4009.
2) CDP-glucose <=> CDP-4-dehydro-6-deoxy-D-glucose. CDP-glucose <=> CDP-4-dehydro-6-deoxy-D-glucose + H2O (R02426, EC 4.2.1.45). Catalysed by CDP-glucose 4,6-dehydratase: Bpro_4010.
3) CDP-4-dehydro-6-deoxy-D-glucose <=> CDP-4-dehydro-3,6-dideoxy-D-glucose. CDP-4-dehydro-3,6-dideoxy-D-glucose + NAD+ + H2O <=> CDP-4-dehydro-6-deoxy-D-glucose + NADH + H+ (R03391, EC 1.17.1.1). Catalysed by CDP-4-dehydro-6-deoxyglucose reductase, E3: Bpro_3790; CDP-4-dehydro-6-deoxyglucose reductase, E1: Bpro_4011. Alternatively: CDP-4-dehydro-3,6-dideoxy-D-glucose + NADP+ + H2O <=> CDP-4-dehydro-6-deoxy-D-glucose + NADPH + H+ (R03392, EC 1.17.1.1). Catalysed by CDP-4-dehydro-6-deoxyglucose reductase, E3: Bpro_3790; CDP-4-dehydro-6-deoxyglucose reductase, E1: Bpro_4011.
4) CDP-4-dehydro-3,6-dideoxy-D-glucose <=> CDP-3,6-dideoxy-D-glucose. Reaction R04265. No gene is listed for this step.
5) CDP-3,6-dideoxy-D-glucose <=> CDP-3,6-dideoxy-D-mannose. Reaction R04266. No gene is listed for this step.

Reaction sequence 86 (genes listed for only part of it)
1) L-Methionine <=> S-Adenosyl-L-methionine. Orthophosphate + Diphosphate + S-Adenosyl-L-methionine <=> ATP + L-Methionine + H2O (R00177, EC 2.5.1.6). Catalysed by S-adenosylmethionine synthetase: Bpro_0767.
2) S-Adenosyl-L-methionine <=> S-Adenosyl-L-homocysteine. Reaction R04858. No gene is listed for this step.
3) S-Adenosyl-L-homocysteine <=> L-Homocysteine. S-Adenosyl-L-homocysteine + H2O <=> Adenosine + L-Homocysteine (R00192, EC 3.13.2.1). Catalysed by adenosylhomocysteinase: Bpro_4132.
4) L-Serine + L-Homocysteine <=> L-Cystathionine. Reaction R01290 (Bpro_2830), as in step 1 of reaction sequence 58.

Reaction sequence 87 (genes listed for only part of it)
1) L-Arginine <=> Agmatine. L-Arginine <=> Agmatine + CO2 (R00566, EC 4.1.1.19). Catalysed by arginine decarboxylase: Bpro_2415.
2) Agmatine <=> Putrescine. Agmatine + H2O <=> Putrescine + Urea (R01157, EC 3.5.3.11). Catalysed by agmatinase: Bpro_2025.
3) New starting compound: S-Adenosyl-L-methionine <=> S-Adenosylmethioninamine. Reaction R00178. No gene is listed for this step.
4) S-Adenosylmethioninamine + Putrescine <=> Spermidine. S-Adenosylmethioninamine + Putrescine <=> 5'-Methylthioadenosine + Spermidine (R01920, EC 2.5.1.16). Catalysed by spermidine synthase: Bpro_0912, Bpro_0913, Bpro_2535.

Reaction sequence 88 (genes listed for only part of it)
1) Tetrahydrofolate <=> 5,10-Methylenetetrahydrofolate. Reaction R00945 (Bpro_2874), as in step 6 of reaction sequence 68.
2) 5,10-Methylenetetrahydrofolate <=> 5,10-Methenyltetrahydrofolate. 5,10-Methylenetetrahydrofolate + NADP+ <=> 5,10-Methenyltetrahydrofolate + NADPH (R01220, EC 1.5.1.5). Catalysed by methylenetetrahydrofolate dehydrogenase (NADP+) / methenyltetrahydrofolate cyclohydrolase: Bpro_2675.
3) 5,10-Methenyltetrahydrofolate <=> 10-Formyltetrahydrofolate. 5,10-Methenyltetrahydrofolate + H2O <=> 10-Formyltetrahydrofolate + H+ (R01655, EC 3.5.4.9). Catalysed by methylenetetrahydrofolate dehydrogenase (NADP+) / methenyltetrahydrofolate cyclohydrolase: Bpro_2675.
4) 10-Formyltetrahydrofolate <=> Tetrahydrofolate. Reaction R00943. No gene is listed for this step.

Reaction sequence 89 (genes listed for only part of it)
1) Pyruvate <=> (R)-2-Methylmalate. Reaction R07399. No gene is listed for this step.
2) (R)-2-Methylmalate <=> 2-Methylmaleate. (R)-2-Methylmalate <=> 2-Methylmaleate + H2O (R03896, EC 4.2.1.35). Catalysed by 3-isopropylmalate/(R)-2-methylmalate dehydratase large subunit: Bpro_3608; 3-isopropylmalate/(R)-2-methylmalate dehydratase small subunit: Bpro_3609.
3) 2-Methylmaleate <=> D-erythro-3-Methylmalate. 2-Methylmaleate + H2O <=> D-erythro-3-Methylmalate (R03898, EC 4.2.1.35). Catalysed by 3-isopropylmalate/(R)-2-methylmalate dehydratase large subunit: Bpro_3608; 3-isopropylmalate/(R)-2-methylmalate dehydratase small subunit: Bpro_3609.
4) D-erythro-3-Methylmalate <=> 2-Oxobutanoate. 2-Oxobutanoate + CO2 + NADH + H+ <=> D-erythro-3-Methylmalate + NAD+ (R00994, EC 1.1.1.85). Catalysed by 3-isopropylmalate dehydrogenase: Bpro_3610.

Reaction sequence 90 (genes listed for only part of it)
1) Cyclohexane-1-carboxylate <=> Cyclohexane-1-carbonyl-CoA. Cyclohexane-1-carboxylate + CoA + ATP <=> Cyclohexane-1-carbonyl-CoA + AMP + Diphosphate (R05620, EC 6.2.1.-). Catalysed by cyclohexanecarboxylate-CoA ligase: Bpro_5256.
2) Cyclohexane-1-carbonyl-CoA <=> Cyclohex-1-ene-1-carbonyl-CoA. Cyclohexane-1-carbonyl-CoA + Acceptor <=> Cyclohex-1-ene-1-carbonyl-CoA + Reduced acceptor (R05619, EC 1.3.-.-). Catalysed by cyclohexanecarboxyl-CoA dehydrogenase: Bpro_5273.
3) Cyclohex-1-ene-1-carbonyl-CoA <=> 2-Hydroxycyclohexane-1-carbonyl-CoA. Reaction R05600. No gene is listed for this step.
4) 2-Hydroxycyclohexane-1-carbonyl-CoA <=> 2-Oxocyclohexane-1-carbonyl-CoA. 2-Hydroxycyclohexane-1-carbonyl-CoA + NAD+ <=> 2-Oxocyclohexane-1-carbonyl-CoA + NADH + H+ (R05582, EC 1.1.1.-). Catalysed by 2-hydroxycyclohexanecarboxyl-CoA dehydrogenase: Bpro_5292.
5) 2-Oxocyclohexane-1-carbonyl-CoA <=> Pimeloyl-CoA. Reaction R05592. No gene is listed for this step.

Reaction sequence 91 (genes listed for only part of it)
1) Catechol <=> cis,cis-Muconate. Catechol + Oxygen <=> cis,cis-Muconate (R00817, EC 1.13.11.1). Catalysed by catechol 1,2-dioxygenase: Bpro_1824.
2) cis,cis-Muconate <=> (S)-5-Oxo-2,5-dihydrofuran-2-acetate (R06989, EC 5.5.1.1). Catalysed by muconate cycloisomerase: Bpro_4404.
3) (S)-5-Oxo-2,5-dihydrofuran-2-acetate <=> 2-Oxo-2,3-dihydrofuran-5-acetate. Reaction R06990. No gene is listed for this step.
4) 2-Oxo-2,3-dihydrofuran-5-acetate <=> 3-Oxoadipate. 2-Oxo-2,3-dihydrofuran-5-acetate + H2O <=> 3-Oxoadipate (R02991, EC 3.1.1.24). Catalysed by 3-oxoadipate enol-lactonase: Bpro_1857.

Reaction sequence 92 (genes listed for only part of it)
1) 5-(2-Hydroxyethyl)-4-methylthiazole <=> 4-Methyl-5-(2-phosphooxyethyl)thiazole. Reaction R04448. No gene is listed for this step.
2) New starting compound: 4-Amino-5-hydroxymethyl-2-methylpyrimidine <=> 4-Amino-2-methyl-5-(phosphooxymethyl)pyrimidine. ATP + 4-Amino-5-hydroxymethyl-2-methylpyrimidine <=> ADP + 4-Amino-2-methyl-5-(phosphooxymethyl)pyrimidine (R03471, EC 2.7.1.49). Catalysed by hydroxymethylpyrimidine/phosphomethylpyrimidine kinase: Bpro_1134, Bpro_2331.
3) 4-Amino-2-methyl-5-(phosphooxymethyl)pyrimidine <=> 4-Amino-5-hydroxymethyl-2-methylpyrimidine diphosphate. Reaction R04509 (Bpro_1134, Bpro_2331), as in step 7 of reaction sequence 77.
4) 4-Amino-5-hydroxymethyl-2-methylpyrimidine diphosphate + 4-Methyl-5-(2-phosphooxyethyl)thiazole <=> Thiamin monophosphate. 4-Amino-5-hydroxymethyl-2-methylpyrimidine diphosphate + 4-Methyl-5-(2-phosphooxyethyl)thiazole <=> Diphosphate + Thiamin monophosphate (R03223, EC 2.5.1.3). Catalysed by thiamine-phosphate pyrophosphorylase: Bpro_0041.

Reaction sequence 93 (genes listed for only part of it)
1) S,S-Dimethyl-beta-propiothetin <=> 3-(Methylthio)propanoate. Reaction R10333. No gene is listed for this step.
2) 3-(Methylthio)propanoate <=> 3-(Methylthio)propanoyl-CoA. ATP + 3-(Methylthio)propanoate + CoA <=> AMP + Diphosphate + 3-(Methylthio)propanoyl-CoA (R10820, EC 6.2.1.44). Catalysed by 3-(methylthio)propionyl---CoA ligase: Bpro_0683, Bpro_2579, Bpro_5305.
3) 3-(Methylthio)propanoyl-CoA <=> 3-(Methylthio)acryloyl-CoA. 3-(Methylthio)propanoyl-CoA + Acceptor <=> 3-(Methylthio)acryloyl-CoA + Reduced acceptor (R11130, EC 1.3.99.41). Catalysed by 3-(methylsulfanyl)propanoyl-CoA dehydrogenase: Bpro_3141, Bpro_3957.
4) 3-(Methylthio)acryloyl-CoA <=> Methanethiol + Acetaldehyde. 3-(Methylthio)acryloyl-CoA + 2 H2O <=> Acetaldehyde + Methanethiol + CoA + CO2 (R10936, EC 4.2.1.155). Catalysed by (methylthio)acryloyl-CoA hydratase: Bpro_3111.

Reaction sequence 94 (genes listed for only part of it)
1) Dimethylallyl diphosphate + Isopentenyl diphosphate <=> Geranyl diphosphate. Dimethylallyl diphosphate + Isopentenyl diphosphate <=> Diphosphate + Geranyl diphosphate (R01658, EC 2.5.1.1). Catalysed by farnesyl diphosphate synthase: Bpro_1746.
2) Geranyl diphosphate + Isopentenyl diphosphate <=> trans,trans-Farnesyl diphosphate. Geranyl diphosphate + Isopentenyl diphosphate <=> Diphosphate + trans,trans-Farnesyl diphosphate (R02003, EC 2.5.1.10). Catalysed by farnesyl diphosphate synthase: Bpro_1746.
3) trans,trans-Farnesyl diphosphate + Isopentenyl diphosphate <=> Geranylgeranyl diphosphate. Reaction R02061. No gene is listed for this step.

Reaction sequence 95 (genes listed for only part of it)
1) Propanoyl-CoA <=> (S)-Methylmalonyl-CoA. ATP + Propanoyl-CoA + HCO3- <=> ADP + Orthophosphate + (S)-Methylmalonyl-CoA (R01859, EC 6.4.1.3). Catalysed by propionyl-CoA carboxylase alpha subunit: Bpro_2167; propionyl-CoA carboxylase beta subunit: Bpro_2164.
2) (S)-Methylmalonyl-CoA <=> (R)-Methylmalonyl-CoA. Reaction R02765. No gene is listed for this step.
3) (R)-Methylmalonyl-CoA <=> Succinyl-CoA (R00833, EC 5.4.99.2). Catalysed by methylmalonyl-CoA mutase: Bpro_2161.

Reaction sequence 96 (genes listed for only part of it)
1) D-Galactose <=> alpha-D-Galactose (R10619, EC 5.1.3.3). Catalysed by aldose 1-epimerase: Bpro_3100.
2) alpha-D-Galactose <=> alpha-D-Galactose 1-phosphate. Reaction R01092. No gene is listed for this step.
3) alpha-D-Galactose 1-phosphate + UDP-glucose <=> UDP-alpha-D-galactose + D-Glucose 1-phosphate. Reaction R00955. No gene is listed for this step.
4) UDP-alpha-D-galactose <=> UDP-glucose. UDP-glucose <=> UDP-alpha-D-galactose (R00291, EC 5.1.3.2). Catalysed by UDP-glucose 4-epimerase: Bpro_1892.

Reaction sequence 97 (genes listed for only part of it)
1) Sedoheptulose 7-phosphate <=> D-glycero-alpha-D-manno-Heptose 7-phosphate (R09769, EC 5.3.1.28). Catalysed by D-sedoheptulose 7-phosphate isomerase: Bpro_0392.
2) D-glycero-alpha-D-manno-Heptose 7-phosphate <=> D-glycero-alpha-D-manno-Heptose 1,7-bisphosphate. Reaction R09770. No gene is listed for this step.
3) D-glycero-alpha-D-manno-Heptose 1,7-bisphosphate <=> D-glycero-alpha-D-manno-Heptose 1-phosphate. D-glycero-alpha-D-manno-Heptose 1,7-bisphosphate + H2O <=> D-glycero-alpha-D-manno-Heptose 1-phosphate + Orthophosphate (R09771, EC 3.1.3.83). Catalysed by D-glycero-D-manno-heptose 1,7-bisphosphate phosphatase: Bpro_4201.
4) D-glycero-alpha-D-manno-Heptose 1-phosphate <=> GDP-D-glycero-alpha-D-manno-heptose. Reaction R09772. No gene is listed for this step.

Further reactions
(25R)-3alpha,7alpha,12alpha-Trihydroxy-5beta-cholestan-26-oyl-CoA <=> (25S)-3alpha,7alpha,12alpha-Trihydroxy-5beta-cholestan-26-oyl-CoA (R08734, EC 5.1.99.4). Catalysed by alpha-methylacyl-CoA racemase: Bpro_2993.
(25R)-3alpha,7alpha-Dihydroxy-5beta-cholestanoyl-CoA <=> (25S)-3alpha,7alpha-Dihydroxy-5beta-cholestanoyl-CoA (R08739, EC 5.1.99.4). Catalysed by alpha-methylacyl-CoA racemase: Bpro_2993.

This pathway is Metabolic pathways - Polaromonas sp. JS666.
KEGG pathway pol01100
